Cardiolipin Biosynthesis CL(i-14:0/i-16:0/a-21:0/i-12:0) (SMP0063033, PW063992)

Organism: Homo sapiens
Category: Disease

Summary:
Cardiolipin (CL) is an important component of the inner mitochondrial membrane where it constitutes about 20% of the total lipid composition. It is essential for the optimal function of numerous enzymes that are involved in mitochondrial energy metabolism. (Wikipedia) Cardiolipin biosynthesis occurs mainly in the mitochondria, but there also exists an alternative synthesis route for CDP-diacylglycerol that takes place in the endoplasmic reticulum. This second route may supplement this pathway. All membrane-localized enzymes are coloured dark green in the image. First, dihydroxyacetone phosphate (or glycerone phosphate) from glycolysis is used by the cytosolic enzyme glycerol-3-phosphate dehydrogenase [NAD(+)] to synthesize sn-glycerol 3-phosphate. Second, the mitochondrial outer membrane enzyme glycerol-3-phosphate acyltransferase esterifies an acyl-group to the sn-1 position of sn-glycerol 3-phosphate to form 1-acyl-sn-glycerol 3-phosphate (lysophosphatidic acid or LPA). Third, the enzyme 1-acyl-sn-glycerol-3-phosphate acyltransferase converts LPA into phosphatidic acid (PA or 1,2-diacyl-sn-glycerol 3-phosphate) by esterifying an acyl-group to the sn-2 position of the glycerol backbone. PA is then transferred to the inner mitochondrial membrane to continue cardiolipin synthesis. Fourth, magnesium-dependent phosphatidate cytidylyltransferase catalyzes the conversion of PA into CDP-diacylglycerol. Fifth, CDP-diacylglycerol--glycerol-3-phosphate 3-phosphatidyltransferase synthesizes phosphatidylglycerophosphate (PGP). Sixth, phosphatidylglycerophosphatase and protein-tyrosine phosphatase dephosphorylates PGP to form phosphatidylglycerol (PG). Last, cardiolipin synthase catalyzes the synthesis of cardiolipin by transferring a phosphatidyl group from a second CDP-diacylglycerol to PG. It requires a divalent metal cation cofactor. Newly synthesized cardiolipins undergo remodeling, a process carried out by the enzyme tafazzin. A mutated tafazzin gene disrupts this post-synthetic remodeling and causes Barth syndrome (BTHS), an X-linked human disease (PMID: 16973164). BTHS patients seem to lack acyl specificity and consequently, many potential cardiolipin species can exist (PMID: 16226238).

Steps:
1. NADH + Dihydroxyacetone phosphate + Hydrogen Ion => NAD + Glycerol 3-phosphate; catalysed by Glycerol-3-phosphate dehydrogenase [NAD(+)], cytoplasmic (GPD1)
2. Isotetradecanoyl-CoA + Glycerol 3-phosphate => Coenzyme A + LPA(i-14:0/0:0); catalysed by Glycerol-3-phosphate acyltransferase 1, mitochondrial (GPAM)
3. LPA(i-14:0/0:0) + Isohexadecanoyl-CoA => Coenzyme A + PA(i-14:0/i-16:0); catalysed by 1-acyl-sn-glycerol-3-phosphate acyltransferase epsilon (AGPAT5)
4. Cytidine triphosphate + PA(i-14:0/i-16:0) => CDP-DG(i-14:0/i-16:0) + Pyrophosphate; catalysed by Phosphatidate cytidylyltransferase 2 (CDS2); EC 2.7.7.41
5. CDP-DG(i-14:0/i-16:0) + Glycerol 3-phosphate => Cytidine monophosphate + PGP(i-14:0/i-16:0); catalysed by CDP-diacylglycerol--glycerol-3-phosphate 3-phosphatidyltransferase, mitochondrial (PGS1); EC 2.7.8.5
6. Water + PGP(i-14:0/i-16:0) => PG(i-14:0/i-16:0) + Phosphate; catalysed by Phosphatidylglycerophosphatase and protein-tyrosine phosphatase 1 (PTPMT1)
7. PG(i-14:0/i-16:0) + CDP-DG(a-21:0/i-12:0) => Cytidine monophosphate + CL(i-14:0/i-16:0/a-21:0/i-12:0); catalysed by Cardiolipin synthase (CRLS1)

Linked pathways:
Glycolysis via Dihydroxyacetone phosphate

Proteins:
Phosphatidate cytidylyltransferase 2 (CDS2, O95674); Cardiolipin synthase (CRLS1, Q9UJA2); CDP-diacylglycerol--glycerol-3-phosphate 3-phosphatidyltransferase, mitochondrial (PGS1, Q32NB8); Glycerol-3-phosphate acyltransferase 1, mitochondrial (GPAM, Q9HCL2); Glycerol-3-phosphate dehydrogenase [NAD(+)], cytoplasmic (GPD1, P21695); Phosphatidylglycerophosphatase and protein-tyrosine phosphatase 1 (PTPMT1, Q8WUK0); 1-acyl-sn-glycerol-3-phosphate acyltransferase epsilon (AGPAT5, Q9NUQ2)

Metabolites:
CDP-DG(a-21:0/i-12:0); CDP-DG(i-14:0/i-16:0); CL(i-14:0/i-16:0/a-21:0/i-12:0); Coenzyme A; Cytidine monophosphate; Cytidine triphosphate; Dihydroxyacetone phosphate; Glycerol 3-phosphate; Hydrogen Ion; Isohexadecanoyl-CoA; Isotetradecanoyl-CoA; LPA(i-14:0/0:0); NAD; NADH; PA(i-14:0/i-16:0); PG(i-14:0/i-16:0); PGP(i-14:0/i-16:0); Phosphate; Pyrophosphate; Water

References:
PMID 16678169, PMID 21173190, PMID 22409430, PMID 18238778, PMID 16460752, PMID 24549054, PMID 7772607, PMID 14702039, PMID 17974005